# Sulfur cycle - Eurytemora carolleeae
KEGG pathway eaf01320
Organism: Eurytemora carolleeae (Eukaryotes > Animals > other Arthropods > Crustaceans)
Genes are placed on KEGG's reference pathway by orthology. The organism may not use every step.
Class: Pathway map

Sulfur is one of the six most common chemical elements CHNOPS that constitute living organisms. This map shows a biogeochemical cycle of sulfur compounds and how different microorganisms are responsible for chemical transformations under different environments including atmospheric, hydrospheric and lithospheric environments. Details of chemical reactions and responsible enzymes are shown in map00920 for Sulfur metabolism. Here chemical transformations are represented by KEGG modules, including sulfur reduction from elemental sulfur to hydrogen sulfide by sulfur-reducing bacteria and archaea, sulfide oxidation from hydrogen sulfide to elemental sulfur by sulfur-oxidizing phototrophs, sulfur oxidataion from thiosulfate to sulfate by sulfur-oxidizing chemotrophs, dissimilatory sulfate reduction by sulfate-reducing bacteria and archaea, and assimilatory sulfate reduction by both prokaryotes and eukaryotes excluding animals.

Reactions:
  Sulfate => Adenylyl sulfate. ATP + Sulfate <=> Diphosphate + Adenylyl sulfate (R00529, EC 2.7.7.4). Catalysed by 3'-phosphoadenosine 5'-phosphosulfate synthase: 111695848, 111711590.
  Adenylyl sulfate => 3'-Phosphoadenylyl sulfate. ATP + Adenylyl sulfate <=> ADP + 3'-Phosphoadenylyl sulfate (R00509, EC 2.7.1.25). Catalysed by 3'-phosphoadenosine 5'-phosphosulfate synthase: 111695848, 111711590.
